Unassigned in Escherichia coli O104 H4 str C236 11
Subsystem of AGORA2 Escherichia coli O104 H4 str C236 11, a genome-scale metabolic model of Escherichia coli O104 H4 str C236 11, version 2.01. It holds 5 reactions and 9 genes.

reaction | equation | compartment | EC | gene rule | PMID
r0318i: Propanoate:CoA ligase (AMP-forming) irreversible | ATP + H+ + Propionate => Propinol adenylate + Diphosphate | cytosol | - | EUBG_RS01110 or WP_000078239.1 | -
r0220: Propinol Adenylate:Coa Ligase (AMP-Forming) Ec:6.2.1.17 Ec:6.2.1.1 | Propinol adenylate + CoA <=> AMP + H+ + Propanoyl-CoA | cytosol | 6.2.1.17 | WP_000078239.1 or EUBG_RS01110 | -
r0339: ATP:(R)-Glycerate 3-Phosphotransferase Ec:2.7.1.31 | ATP + D-glycerate => 3-Phospho-D-glycerate + ADP + H+ | cytosol | 2.7.1.31 | (WP_001299416.1 or EUBG_RS21135 or WP_000706355.1) or (EUBG_RS14545 or EUBG_RS09975 or WP_000789751.1) | -
r0422: Isocitrate:NADP+ Oxidoreductase (Decarboxylating) Ec:1.1.1.42 | Isocitrate + NADP+ <=> oxalatosuccinate(3-) + H+ + NADPH | cytosol | 1.1.1.42 | EUBG_RS17235 | -
r0082: Oxalosuccinate:NADP+ Oxidoreductase (Decarboxylating) Ec:1.1.1.42 | oxalatosuccinate(3-) + H+ => 2-Oxoglutarate + CO2 | cytosol | 1.1.1.42 | EUBG_RS17235 | -